Phospholipid Biosynthesis CL(16:0/16:1(9Z)/18:1(9Z)/18:1(9Z)) (SMP0121657, PW122965)

Organism: Pseudomonas aeruginosa
Category: Metabolite Pathway / Metabolic
Propagated by homology from SMP0001346

Description:
Phospholipids are membrane components in P. aeruginosa. All phospholipids contain sn-glycerol-3-phosphate esterified with fatty acids at the sn-1 and sn-2 positions. The reaction starts from a glycerone phosphate (dihydroxyacetone phosphate) produced in glycolysis. The glycerone phosphate is transformed into an sn-glycerol 3-phosphate (glycerol 3 phosphate) by NADPH-driven glycerol-3-phosphate dehydrogenase. sn-Glycerol 3-phosphate is transformed to a 1-acyl-sn-glycerol 3-phosphate (lysophosphatidic acid). This can be achieved by an sn-glycerol-3-phosphate acyltransferase that interacts either with a long-chain acyl-CoA or with an acyl-[acp]. The 1-acyl-sn-glycerol 3-phosphate is transformed into a 1,2-diacyl-sn-glycerol 3-phosphate (phosphatidic acid) through a 1-acylglycerol-3-phosphate O-acyltransferase. This compound is then converted into a CPD-diacylglycerol through a CTP phosphatidate cytididyltransferase. CPD-diacylglycerol can be transformed either into an L-1-phosphatidylserine or an L-1-phosphatidylglycerol-phosphate through a phosphatidylserine synthase or a phosphatidylglycerophosphate synthase, respectively. The L-1-phosphatidylserine transforms into L-1-phosphatidylethanolamine through a phosphatidylserine decarboxylase. On the other hand, L-1-phosphatidylglycerol-phosphate gets transformed into an L-1-phosphatidyl-glycerol through a phosphatidylglycerophosphatase. These 2 products combine to produce a cardiolipin and an ethanolamine. The L-1 phosphatidyl-glycerol can also interact with cardiolipin synthase resulting in a glycerol and a cardiolipin.

Reactions and transport:
1. Dihydroxyacetone phosphate + Hydrogen Ion + NADPH => NADP + Glycerol 3-phosphate; enzyme: glycerol-3-phosphate dehydrogenase (aerobic); EC 1.1.1.94
2. acyl-[acp] + Glycerol 3-phosphate => a holo-[acyl-carrier protein] + LPA(16:0/0:0); enzyme: Glycerol-3-phosphate acyltransferase (plsB); EC 2.3.1.15
3. LPA(16:0/0:0) + Palmitoleyl-CoA => Coenzyme A + PA(16:0/16:1(9Z))
4. PA(16:0/16:1(9Z)) + Cytidine triphosphate + Hydrogen Ion => CDP-DG(16:0/16:1(9Z)) + Pyrophosphate
5. CDP-DG(16:0/16:1(9Z)) + L-Serine => Cytidine monophosphate + PS(16:0/16:1(9Z)) + Hydrogen Ion
6. PS(16:0/16:1(9Z)) + Hydrogen Ion => PE(16:0/16:1(9Z)) + Carbon dioxide; enzyme: Phosphatidylserine decarboxylase proenzyme (psd)
7. LPA(16:0/0:0) + acyl-[acp] => a holo-[acyl-carrier protein] + PA(16:0/16:1(9Z)); EC 2.3.1.51
8. Palmityl-CoA + Glycerol 3-phosphate => Coenzyme A + LPA(16:0/0:0); enzyme: Glycerol-3-phosphate acyltransferase (plsB)
9. CDP-DG(18:1(9Z)/18:1(9Z)) + Glycerol 3-phosphate => Cytidine monophosphate + Hydrogen Ion + PGP(18:1(9Z)/18:1(9Z)); EC 2.7.8.5
10. Water + PGP(18:1(9Z)/18:1(9Z)) => PG(18:1(9Z)/18:1(9Z)) + Phosphate; enzyme: phosphatidylglycerophosphatase
11. PG(16:0/16:1(9Z)) + PG(18:1(9Z)/18:1(9Z)) => Glycerol + CL(16:0/16:1(9Z)/18:1(9Z)/18:1(9Z)); enzyme: cardiolipin synthase (clsA); EC 2.7.8.-
12. PE(16:0/16:1(9Z)) + PG(18:1(9Z)/18:1(9Z)) => Ethanolamine + CL(16:0/16:1(9Z)/18:1(9Z)/18:1(9Z))

Linked pathways:
Glycolysis and Pyruvate Dehydrogenase (SMP0000807) via Dihydroxyacetone phosphate

Proteins:
Cardiolipin synthase A (clsA, B7V5T6); acyl-[acp]; Phosphatidylserine decarboxylase proenzyme (psd, A6VD70); Glycerol-3-phosphate acyltransferase (plsB, B7V2U0)

Metabolites:
CDP-DG(16:0/16:1(9Z)); CDP-DG(18:1(9Z)/18:1(9Z)); CL(16:0/16:1(9Z)/18:1(9Z)/18:1(9Z)); Carbon dioxide; Coenzyme A; Cytidine monophosphate; Cytidine triphosphate; Dihydroxyacetone phosphate; Ethanolamine; Glycerol; Glycerol 3-phosphate; Hydrogen Ion; L-Serine; LPA(16:0/0:0); NADP; NADPH; PA(16:0/16:1(9Z)); PE(16:0/16:1(9Z)); PG(16:0/16:1(9Z)); PG(18:1(9Z)/18:1(9Z)); PGP(18:1(9Z)/18:1(9Z)); PS(16:0/16:1(9Z)); Palmitoleyl-CoA; Palmityl-CoA; Phosphate; Pyrophosphate; Water; a holo-[acyl-carrier protein]

References:
PMID 17038190, PMID 28767643, PMID 8654980, PMID 10984043, PMID 19047519